One subsystem of 2013777.0 (lanl/friendlyNets), a genome-scale metabolic model of Firmicutes bacterium HGW-Firmicutes-16: 12 reactions and 19 genes.
The model file names no subsystems; reactions are grouped by the subsystem or pathway that their identifiers have in BiGG, VMH, KEGG or MetaCyc, so a group may be only a fragment of its pathway.

reaction | equation | compartment | EC | gene rule | PMID
ATP:pyruvate 2-O-phosphotransferase | ATP + Pyruvate => ADP + Phosphoenolpyruvate + H+ | cytosol | 2.7.1.40 | PKM72892.1 | -
2-phospho-D-glycerate hydro-lyase (phosphoenolpyruvate-forming) | 2-Phospho-D-glycerate <=> H2O + Phosphoenolpyruvate | cytosol | 4.2.1.11 | PKM71976.1 | -
D-Glyceraldehyde-3-phosphate:NAD+ oxidoreductase(phosphorylating) | Glyceraldehyde3-phosphate + NAD + Phosphate <=> 1,3-Bisphospho-D-glycerate + NADH + H+ | cytosol | 1.2.1.12, 1.2.1.59 | PKM72143.1 | -
ATP:3-phospho-D-glycerate 1-phosphotransferase | ATP + 3-Phosphoglycerate <=> ADP + 1,3-Bisphospho-D-glycerate | cytosol | 2.7.2.3 | PKM71973.1 | -
beta-D-Glucose 6-phosphate ketol-isomerase | beta-D-Glucose 6-phosphate <=> D-fructose-6-phosphate | cytosol | 5.3.1.9 | PKM74033.1 or PKM73582.1 | -
D-glyceraldehyde-3-phosphate aldose-ketose-isomerase | Glyceraldehyde3-phosphate <=> Glycerone-phosphate | cytosol | 5.3.1.1 | PKM71974.1 | -
2-Phospho-D-glycerate 2,3-phosphomutase | 2-Phospho-D-glycerate <=> 3-Phosphoglycerate | cytosol | 5.4.2.1, 5.4.2.11, 5.4.2.12 | PKM71975.1 | -
Ethanol:NAD+ oxidoreductase | Ethanol + NAD <=> NADH + H+ + Acetaldehyde | cytosol | 1.1.1.1, 1.1.1.71 | PKM72996.1 | -
pyruvate:thiamin diphosphate acetaldehydetransferase (decarboxylating) | Pyruvate + TPP + H+ => 2-Hydroxyethyl-ThPP + CO2 | cytosol | 1.2.4.1, 2.2.1.6, 4.1.1.1 | PKM72302.1 and (PKM72303.1 or PKM73570.1 or PKM72801.1) | -
alpha-D-Glucose 1-phosphate 1,6-phosphomutase | Glucose-1-phosphate <=> D-glucose-6-phosphate | cytosol | 5.4.2.2, 5.4.2.5 | PKM71766.1 | -
D-glucose 1-epimerase | D-Glucose <=> beta-D-Glucose | cytosol | 5.1.3.3 | PKM72396.1 | -
pyruvate:ferredoxin 2-oxidoreductase (CoA-acetylating) | CoA + Pyruvate + 2 Oxidizedferredoxin => CO2 + Acetyl-CoA + H+ + 2 Reducedferredoxin | cytosol | 1.2.7.-, 1.2.7.1 | PKM72037.1 or PKM72039.1 or PKM72038.1 or PKM72036.1 | -

Genes: PKM72892.1, PKM72143.1, PKM74033.1, PKM73582.1, PKM71974.1, PKM71973.1, PKM71975.1, PKM72996.1, PKM72302.1, PKM72303.1, PKM73570.1, PKM72801.1, PKM71976.1, PKM71766.1, PKM72396.1, PKM72037.1, PKM72039.1, PKM72038.1, PKM72036.1

Subsystem: Glycolysis / Gluconeogenesis